One subsystem of 16bestgem Phaeodactylum tricornutum, a genome-scale metabolic model of Phaeodactylum tricornutum: 8 reactions and 24 genes.

1. precursor of fumarase fumarase
   (S)-malate ⇌ fumarate + H2O  (cytosol)
   Genes: (PHATRDRAFT_19708) or (PHATRDRAFT_9319) or (PHATRDRAFT_36139) or (PHATRDRAFT_39311)

2. Beta-ketoglutaric-isocitric carboxylase
   D-threo-isocitrate + NAD+ → 2-oxoglutarate + CO2 + NADH  (cytosol)
   Genes: (PHATRDRAFT_50059) or (PHATRDRAFT_11799) or (PHATRDRAFT_55200)

3. 2-oxoglutarate dehydrogenase complex
   2-oxoglutarate + CoA + NAD+ → succinyl-CoA + CO2 + NADH  (cytosol)
   Genes: (PHATRDRAFT_29016) or (PHATRDRAFT_30113) or (PHATRDRAFT_40430) or (PHATRDRAFT_26432)

4. Succinate:CoA ligase (ADP-forming)
   succinate + CoA + ATP ⇌ succinyl-CoA + ADP + phosphate  (cytosol)
   Genes: (PHATRDRAFT_26921) or (PHATRDRAFT_42015)

5. ligase succinate-coa ligase
   succinate + GTP + CoA ⇌ succinyl-CoA + GDP + phosphate  (cytosol)
   Genes: (PHATRDRAFT_26921) or (PHATRDRAFT_42015)

6. (S)-malate:NAD+ oxidoreductase
   (S)-malate + NAD+ ⇌ oxaloacetate + NADH + H+  (cytosol)
   Genes: (PHATRDRAFT_51297) or (PHATRDRAFT_48376) or (PHATR_18585) or (PHATRDRAFT_54834)

7. Citrate oxaloacetate-lyase ((pro-3S)-CH2COO- -> acetyl-CoA)
   acetyl-CoA + H2O + oxaloacetate → citrate + CoA + H+  (cytosol)
   Genes: (PHATRDRAFT_30145) or (PHATRDRAFT_26714)

8. succinate dehydrogenase flavoprotein
   a ubiquinone + succinate → a ubiquinol + fumarate  (cytosol)
   Genes: (PHATRDRAFT_30807) or (PHATR_41812) or (PHATRDRAFT_52539) or (PHATR_18516) or (PHATRDRAFT_51720)

Genes: PHATRDRAFT_29016, PHATRDRAFT_30113, PHATRDRAFT_40430, PHATRDRAFT_26432, PHATRDRAFT_30145, PHATRDRAFT_26714, PHATRDRAFT_19708, PHATRDRAFT_9319, PHATRDRAFT_36139, PHATRDRAFT_39311, PHATRDRAFT_50059, PHATRDRAFT_11799, PHATRDRAFT_55200, PHATRDRAFT_51297, PHATRDRAFT_48376, PHATR_18585, PHATRDRAFT_54834, PHATRDRAFT_26921, PHATRDRAFT_42015, PHATRDRAFT_30807, PHATR_41812, PHATRDRAFT_52539, PHATR_18516, PHATRDRAFT_51720

Subsystem: TCA cycle III (animals)